Riboflavin metabolism in Cellvibrio japonicus (strain Ueda107)
Subsystem of Path2Models BMID000000140293, a genome-scale metabolic model of Cellvibrio japonicus (strain Ueda107). It holds 12 reactions and 15 genes.
The model assigns no subsystems; reactions are grouped by the KEGG pathway of their KEGG reaction, so a group may be only a fragment of its pathway. Arrows are two-way because the pipeline did not curate directions.

reaction | equation | compartment | EC | gene rule | PMID
MNXR55426_i: ATP:FMN adenylyltransferase | H(+) + ATP + flavin mononucleotide <-> diphosphate(3-) + FAD | intracellular | 2.7.7.2 | CJA_3218 or MetaCyc_GHIT_3296_MONOMER | -
MNXR2835_i: GTP 7,8-8,9-dihydrolase (diphosphate-forming) | 3 H2O + GTP <-> 2 H(+) + diphosphate(3-) + formate + 2,5-diamino-4-hydroxy-6-(5-phosphonatoribosylamino)pyrimidine(3-) | intracellular | 3.5.4.25 | CJA_2689 or CJA_2695 or MetaCyc_GHIT_2680_MONOMER or MetaCyc_GHIT_2686_MONOMER | -
MNXR1583_i: 2,5-Diamino-6-hydroxy-4-(5-phosphoribosylamino)-pyrimidine 2-aminohydrolase | H(+) + H2O + 2,5-diamino-4-hydroxy-6-(5-phosphonatoribosylamino)pyrimidine(3-) <-> NH4(+) + 5-amino-6-(5-phospho-D-ribosylamino)uracil | intracellular | 3.5.4.26 | CJA_2698 or MetaCyc_GHIT_2689_MONOMER | -
MNXR745_i: 5-amino-6-(5-phosphoribitylamino)uracil:NADP+ 1'-oxidoreductase | H(+) + 5-amino-6-(5-phospho-D-ribosylamino)uracil + NADPH <-> 5-amino-6-(5-phospho-D-ribitylamino)uracil + NADP(+) | intracellular | 1.1.1.193 | CJA_2698 or MetaCyc_GHIT_2689_MONOMER | -
MNXR4352_i: R07280 | 5-amino-6-(D-ribitylamino)uracil + phosphate <-> 5-amino-6-(5-phospho-D-ribitylamino)uracil + H2O | intracellular | 3.1.3.- | - | -
MNXR55424_i: FMNH2:NADP+ oxidoreductase | 2 H(+) + flavin mononucleotide + NADPH <-> FMNH2 + NADP(+) | intracellular | 1.5.1.-, 1.5.1.29, 1.5.1.38, 1.5.1.39 | CJA_2344 or MetaCyc_GHIT_2335_MONOMER | -
MNXR55427_i: FMNH2:NAD+ oxidoreductase | 2 H(+) + NADH(2-) + flavin mononucleotide <-> FMNH2 + NAD(+) | intracellular | 1.5.1.-, 1.5.1.29, 1.5.1.39, 1.5.1.41, 1.5.1.42 | CJA_2344 | -
MNXR55201_i: D-ribulose 5-phosphate formate-lyase (L-3,4-dihydroxybutan-2-one 4-phosphate-forming) | H(+) + 1-deoxy-L-glycero-tetrulose 4-phosphate + formate <-> D-ribulose 5-phosphate(2-) | intracellular | 4.1.99.12 | CJA_2695 or MetaCyc_GHIT_2686_MONOMER | -
MNXR55877_i: ATP:riboflavin 5'-phosphotransferase | H(+) + flavin mononucleotide + ADP <-> riboflavin + ATP | intracellular | 2.7.1.26 | CJA_3218 or MetaCyc_GHIT_3207_MONOMER | -
MNXR4584_i: 6,7-Dimethyl-8-(1-D-ribityl)lumazine:6,7-dimethyl-8-(1-D-ribityl)lumazine 2,3-butanediyltransferase | H(+) + riboflavin + 5-amino-6-(D-ribitylamino)uracil <-> H(+) + 2 6,7-dimethyl-8-(1-D-ribityl)lumazine | intracellular | 2.5.1.9 | CJA_2696 or MetaCyc_GHIT_2687_MONOMER | -
MNXR55878_i: 5-amino-6-(D-ribitylamino)uracil butanedionetransferase | H(+) + 6,7-dimethyl-8-(1-D-ribityl)lumazine + 2 H2O + phosphate <-> H(+) + 1-deoxy-L-glycero-tetrulose 4-phosphate + 5-amino-6-(D-ribitylamino)uracil | intracellular | 2.5.1.78, 2.5.1.9 | CJA_2694 or MetaCyc_GHIT_2685_MONOMER | -
MNXR57281_i: CTP:riboflavin 5'-phosphotransferase | H(+) + CDP + flavin mononucleotide <-> riboflavin + CTP(3-) | intracellular | 2.7.1.161 | CJA_3218 | -

Genes: CJA_2695, MetaCyc_GHIT_2686_MONOMER, CJA_3218, MetaCyc_GHIT_3296_MONOMER, MetaCyc_GHIT_3207_MONOMER, CJA_2689, MetaCyc_GHIT_2680_MONOMER, CJA_2698, MetaCyc_GHIT_2689_MONOMER, CJA_2694, MetaCyc_GHIT_2685_MONOMER, CJA_2696, MetaCyc_GHIT_2687_MONOMER, CJA_2344, MetaCyc_GHIT_2335_MONOMER